One subsystem of Path2Models BMID000000142830, a genome-scale metabolic model of Rickettsia prowazekii str. Breinl: 1 reaction and 1 gene.
The model assigns no subsystems; reactions are grouped by the KEGG pathway of their KEGG reaction, so a group may be only a fragment of its pathway. Arrows are two-way because the pipeline did not curate directions.

1. beta-D-Glucosyl-2-coumarinate glucohydrolase, EC 3.2.1.21
   H2O + cis-beta-D-glucosyl-2-hydroxycinnamate ⇌ cis-2-coumarate + D-glucopyranose  (intracellular)
   Genes: H375_8260

Subsystem: Phenylpropanoid biosynthesis